SRR9222316.asm1 (Gibbons-Lab/2021_microbiome_course_data): Energy Production and Conversion
Organism: an organism or community that the file does not name
7 reactions and 7 genes.
The model file names no subsystems; reactions are grouped by the subsystem or pathway that their identifiers have in BiGG, VMH, KEGG or MetaCyc, so a group may be only a fragment of its pathway.

1. Salicin 6-phosphate glucohydrolase
   H2O + Salicin 6-phosphate <-> 2-(Hydroxymethyl)phenol + Beta D glucose 6 phosphate  (cytosol)
   Genes: k141_25_41

2. Acetolactate synthase, EC 2.2.1.6
   H+ + Pyruvate + Thiamine diphosphate -> CO2 + Hydroxy ethyl Thiamin diphosphate  (cytosol)
   Genes: k141_38_18 and k141_38_19

3. FADH2 dehydrogenase (menaquinone 7 as acceptor)
   FADH2 + Menaquinone 7 -> FAD + Menaquinol 7  (cytosol)
   Genes: k141_74_16

4. Glyceraldehyde-3-phosphate dehydrogenase
   Glyceraldehyde 3-phosphate + NAD+ + Phosphate -> 3-Phospho-D-glyceroyl phosphate + NADH + H+  (cytosol)
   Genes: k141_13_75

5. Isocitrate:NADP+ oxidoreductase (decarboxylating)
   Isocitrate + NADP+ <-> H+ + NADPH + Oxalosuccinate  (cytosol)
   Genes: k141_44_77

6. Oxalosuccinate carboxy-lyase (2-oxoglutarate-forming)
   H+ + Oxalosuccinate -> 2-Oxoglutarate + CO2  (cytosol)
   Genes: k141_44_77

7. Phosphofructokinase (s7p)
   ATP + Sedoheptulose 7-phosphate -> ADP + Sedoheptulose 1,7-bisphosphate + H+  (cytosol)
   Genes: k141_32_23